Reactions with no subsystem in an organism that the file does not name (part 1 of 2)
Subsystem of halo_keggmodel_10 (Halo-GEM), a genome-scale metabolic model of an organism that the file does not name. It holds 182 reactions and 252 genes.

1. carbonate hydro-lyase (carbon-dioxide-forming);, EC 4.2.1.1
   Carbonic acid <-> H2O + CO2  (system)
   Genes: g3877
   Note: Included by getKEGGModelFromOrganism (using HMMs)

2. adenosine-3',5'-bisphosphate 3'-phosphohydrolase, EC 3.1.3.7, 3.1.3.97
   H2O + Adenosine 3',5'-bisphosphate <-> Orthophosphate + AMP  (system)
   Genes: g0549 or g2723
   Note: Included by getKEGGModelFromOrganism (using HMMs)

3. S-adenosyl-L-methionine:tRNA guanine N1-methyltransferase;, EC 2.1.1.228
   S-Adenosyl-L-methionine + tRNA guanine <-> S-Adenosyl-L-homocysteine + tRNA containing N1-methylguanine  (system)
   Genes: g2401
   Note: Included by getKEGGModelFromOrganism (using HMMs)

4. S-adenosyl-L-methionine:tRNA 5-methylaminomethyl-2-thiouridine methyltransferase;, EC 2.1.1.61
   S-Adenosyl-L-methionine + tRNA containing 5-aminomethyl-2-thiouridine <-> S-Adenosyl-L-homocysteine + tRNA containing 5-methylaminomethyl-2-thiouridylate  (system)
   Genes: g2721
   Note: Included by getKEGGModelFromOrganism (using HMMs)

5. S-adenosyl-L-methione:demethylmenaquinol methyltransferase, EC 2.1.1.163
   S-Adenosyl-L-methionine + Demethylmenaquinol <-> S-Adenosyl-L-homocysteine + Menaquinol  (system)
   Genes: g1193
   Note: Included by getKEGGModelFromOrganism (using HMMs)

6. tRNA (N6-dimethylallyladenosine):sulfur-donor,S-adenosyl-L-methionine C2-methylthiotransferase, EC 2.8.4.3
   2 S-Adenosyl-L-methionine + tRNA containing 6-isopentenyladenosine + Sulfur donor <-> S-Adenosyl-L-homocysteine + L-Methionine + 5'-Deoxyadenosine + 2-Methylthio-N6-dimethylallyladenine in tRNA  (system)
   Genes: g3151
   Note: Included by getKEGGModelFromOrganism (using HMMs)

7. R10647, EC 2.8.4.3
   S-Adenosyl-L-methionine + 2-Thio-N6-dimethylallyladenine in tRNA <-> S-Adenosyl-L-homocysteine + 2-Methylthio-N6-dimethylallyladenine in tRNA  (system)
   Genes: g3151
   Note: Included by getKEGGModelFromOrganism (using HMMs)

8. S-adenosyl-L-methionine:3-O-phospho-alpha-D-Man-(1->2)-alpha-D-Man-(1->2)-alpha-D-Man-(1->3)-alpha-D-Man-(1->3)-[alpha-D-Man-(1->2)-alpha-D-Man-(1->2)-alpha-D-Man-(1->3)-alpha-D-Man-(1->3)]n-alpha-D-Man-(1->3)-alpha-D-Man-(1->3)-alpha-D-GlcNAc-alpha-diphospho-ditrans,octacis-undecaprenol 3-phospho-methyltransferase, EC 2.1.1.294
   S-Adenosyl-L-methionine + 3-O-Phospho-alpha-D-Man-(1->2)-alpha-D-Man-(1->2)-[alpha-D-Man-(1->3)-alpha-D-Man-(1->3)-alpha-D-Man-(1->2)-alpha-D-Man-(1->2)]n-alpha-D-Man-(1->3)-alpha-D-Man-(1->3)-alpha-D-Man-(1->3)-alpha-D-GlcNAc-diphospho-ditrans,octacis-undecaprenol <-> S-Adenosyl-L-homocysteine + 3-O-Methylphospho-alpha-D-Man-(1->2)-alpha-D-Man-(1->2)-[alpha-D-Man-(1->3)-alpha-D-Man-(1->3)-alpha-D-Man-(1->2)-alpha-D-Man-(1->2)]n-alpha-D-Man-(1->3)-alpha-D-Man-(1->3)-alpha-D-Man-(1->3)-alpha-D-GlcNAc-diphospho-ditrans,octacis-undecaprenol  (system)
   Genes: g0789
   Note: Included by getKEGGModelFromOrganism (using HMMs)

9. S-adenosyl-L-methionine:[protein]-L-glutamine (N5-glutamine)-methyltransferase, EC 2.1.1.297, 2.1.1.298
   S-Adenosyl-L-methionine + Protein glutamine <-> S-Adenosyl-L-homocysteine + Protein N5-methyl-L-glutamine  (system)
   Genes: g3141 or g3165
   Note: Included by getKEGGModelFromOrganism (using HMMs)

10. S-adenosyl-L-methionine:protoheme C-methyltransferase (anaerobilin-producing), EC 2.1.1.342
   2 S-Adenosyl-L-methionine + Heme + 2 Reduced flavodoxin <-> S-Adenosyl-L-homocysteine + L-Methionine + 2 Oxidized flavodoxin + 5'-Deoxyadenosine + Fe2+ + Anaerobilin  (system)
   Genes: g1919
   Note: Included by getKEGGModelFromOrganism (using HMMs)

11. Protein-glycine,dihydroflavodoxin:S-adenosyl-L-methionine oxidoreductase (S-adenosyl-L-methionine cleaving), EC 1.97.1.4
   S-Adenosyl-L-methionine + Dihydroflavodoxin + Protein glycine <-> L-Methionine + 5'-Deoxyadenosine + Flavodoxin semiquinone + Protein glycin-2-yl radical  (system)
   Genes: g2610
   Note: Included by getKEGGModelFromOrganism (using HMMs)

12. R10646, EC 2.8.4.3
   S-Adenosyl-L-methionine + tRNA containing 6-isopentenyladenosine + Sulfur donor <-> L-Methionine + 5'-Deoxyadenosine + 2-Thio-N6-dimethylallyladenine in tRNA  (system)
   Genes: g3151
   Note: Included by getKEGGModelFromOrganism (using HMMs)

13. protoheme,hydrogen-donor:oxygen oxidoreductase (beta-methene-oxidizing, hydroxylating), EC 1.14.99.48
   4 Oxygen + 5 Reduced acceptor + Heme <-> 4 H2O + 5 Acceptor + Formaldehyde + Fe2+ + 15-Oxo-beta-bilirubin  (system)
   Genes: g3054 or g3450 or g3447 or g1838 or g0947 or g2810
   Note: Included by getKEGGModelFromOrganism (using HMMs)

14. beta-carotene:acceptor oxidoreductase/methyltranferase (phi-ring forming), EC 1.3.99.39
   4 Acceptor + beta-Carotene <-> 4 Reduced acceptor + Isorenieratene  (system)
   Genes: g3013
   Note: Included by getKEGGModelFromOrganism (using HMMs)

15. R11865, EC 4.4.1.36
   Reduced acceptor + 2-(Hydroxysulfanyl)hercynine <-> H2O + Acceptor + Ergothioneine  (system)
   Note: Included by getKEGGModelFromOrganism (using HMMs). Spontaneous reaction

16. methanol:hydrogen-peroxide oxidoreductase, EC 1.11.1.6, 1.11.1.7, 1.11.1.21
   Hydrogen peroxide + Methanol <-> 2 H2O + Formaldehyde  (system)
   Genes: g3018 or g1535
   Note: Included by getKEGGModelFromOrganism (using HMMs)

17. RXN-6581
   Formaldehyde + Mycothiol <-> S-(Hydroxymethyl)mycothiol  (system)
   Note: Included by getKEGGModelFromOrganism (using HMMs). Spontaneous reaction

18. menaquinol:O2 oxidoreductase (H+-transporting), EC 1.10.3.12
   Oxygen + 2 Menaquinol <-> 2 H2O + 2 Menaquinone  (system)
   Genes: g2897 or g3345 or g2896 or g2895 or g2898
   Note: Included by getKEGGModelFromOrganism (using HMMs)

19. diphosphate:D-fructose-6-phosphate 1-phosphotransferase, EC 2.7.1.90
   Diphosphate + D-Fructose 6-phosphate <-> Orthophosphate + D-Fructose 1,6-bisphosphate  (system)
   Genes: g0074
   Note: Included by getKEGGModelFromOrganism (using HMMs)

20. sucrose alpha-glucohydrolase, EC 3.2.1.20, 3.2.1.26, 3.2.1.48
   H2O + Sucrose <-> alpha-D-Glucose + beta-D-Fructose  (system)
   Genes: g0123
   Note: Included by getKEGGModelFromOrganism (using HMMs)

21. Propanoate:CoA ligase (AMP-forming), EC 6.2.1.1, 6.2.1.17
   ATP + CoA + Propanoate <-> Diphosphate + AMP + Propanoyl-CoA  (system)
   Genes: g1128 or g3782 or g3282
   Note: Included by getKEGGModelFromOrganism (using HMMs)

22. L-histidinol:NAD+ oxidoreductase, EC 1.1.1.23
   H2O + 2 NAD+ + L-Histidinol -> 2 NADH + 2 H+ + L-Histidine  (system)
   Genes: g0381
   Note: Included by getKEGGModelFromOrganism (using HMMs)

23. citrate hydroxymutase, EC 4.2.1.3
   Citrate <-> Isocitrate  (system)
   Genes: g1297 or g3230 or g3688 or g3689
   Note: Included by getKEGGModelFromOrganism (using HMMs)

24. acyl-[acyl-carrier protein]:NADP+ oxidoreductase, EC 1.3.1.10, 1.3.1.39, 1.3.1.104
   NADP+ + Acyl-[acyl-carrier protein] <-> NADPH + H+ + trans-2,3-Dehydroacyl-[acyl-carrier protein]  (system)
   Genes: g2512 or g0106 or g1723
   Note: Included by getKEGGModelFromOrganism (using HMMs)

25. 5,6-dihydrothymine:NAD+ oxidoreductase, EC 1.3.1.1
   NAD+ + 5,6-Dihydrothymine <-> NADH + H+ + Thymine  (system)
   Genes: g1437 or g1436
   Note: Included by getKEGGModelFromOrganism (using HMMs)

26. 3-Phospho-D-glyceroyl phosphate phosphohydrolase, EC 3.6.1.7
   H2O + 3-Phospho-D-glyceroyl phosphate <-> Orthophosphate + 3-Phospho-D-glycerate  (system)
   Genes: g3900
   Note: Included by getKEGGModelFromOrganism (using HMMs)

27. 4-hydroxy-2-oxo-heptandioate succinate-semialdehyde-lyase (pyruvate-forming), EC 4.1.2.52
   4-Hydroxy-2-oxo-heptanedioate <-> Pyruvate + Succinate semialdehyde  (system)
   Genes: g0128
   Note: Included by getKEGGModelFromOrganism (using HMMs)

28. pyruvate:NAD+ 2-oxidoreductase (CoA-acetylating);, EC 1.2.4.1, 1.8.1.4, 2.3.1.12
   NAD+ + CoA + Pyruvate <-> NADH + CO2 + Acetyl-CoA + H+  (system)
   Genes: g1140 or g1139 or g3364 or g1138 or g3362 or g3366 or g3363 or g1142 or g1141 or g3033 or g2494 or g3360 or g1137
   Note: Included by getKEGGModelFromOrganism (using HMMs)

29. carboxybiotin-carboxyl-carrier-protein:acetyl-CoA carboxytransferase, EC 2.1.3.15
   Acetyl-CoA + Carboxybiotin-carboxyl-carrier protein <-> Malonyl-CoA + Holo-[carboxylase]  (system)
   Genes: g2476 or g3638
   Note: Included by getKEGGModelFromOrganism (using HMMs)

30. malonyl-CoA:4-hydroxybenzoyl-[4-hydroxyphenylalkanoate synthase] malonyltransferase (4-hydroxyphenylalkanoate-forming), EC 2.3.1.261
   16 NADPH + 16 H+ + 8 Malonyl-CoA + 4-Hydroxybenzoyl-[acp] <-> 8 H2O + 16 NADP+ + 8 CoA + 8 CO2 + 17-(4-Hydroxyphenyl)heptadecanoyl-[acp]  (system)
   Genes: g0532
   Note: Included by getKEGGModelFromOrganism (using HMMs)

31. malonyl-CoA:4-hydroxybenzoyl-[4-hydroxyphenylalkanoate synthase] malonyltransferase (4-hydroxyphenylalkanoate-forming), EC 2.3.1.261
   18 NADPH + 18 H+ + 9 Malonyl-CoA + 4-Hydroxybenzoyl-[acp] <-> 9 H2O + 18 NADP+ + 9 CoA + 9 CO2 + 19-(4-Hydroxyphenyl)nonadecanoyl-[acp]  (system)
   Genes: g0532
   Note: Included by getKEGGModelFromOrganism (using HMMs)

32. biotin-carboxyl-carrier-protein:carbon-dioxide ligase (ADP-forming), EC 6.3.4.14
   ATP + HCO3- + Holo-[carboxylase] <-> ADP + Orthophosphate + Carboxybiotin-carboxyl-carrier protein  (system)
   Genes: g0255 or g0079
   Note: Included by getKEGGModelFromOrganism (using HMMs)

33. pyruvate:[dihydrolipoyllysine-residue acetyltransferase]-lipoyllysine 2-oxidoreductase (decarboxylating, acceptor-acetylating), EC 1.2.4.1
   Pyruvate + Enzyme N6-(lipoyl)lysine <-> CO2 + [Dihydrolipoyllysine-residue acetyltransferase] S-acetyldihydrolipoyllysine  (system)
   Genes: g1140 or g1139 or g3364 or g1138 or g3362 or g3366 or g3363 or g1142 or g1141
   Note: Included by getKEGGModelFromOrganism (using HMMs)

34. 2-Acetolactate pyruvate-lyase (carboxylating), EC 2.2.1.6
   Thiamin diphosphate + 2-Acetolactate <-> Pyruvate + 2-(alpha-Hydroxyethyl)thiamine diphosphate  (system)
   Genes: g1284 or g1283
   Note: Included by getKEGGModelFromOrganism (using HMMs)

35. (S)-2-Acetolactate pyruvate-lyase (carboxylating), EC 2.2.1.6
   Thiamin diphosphate + (S)-2-Acetolactate <-> Pyruvate + 2-(alpha-Hydroxyethyl)thiamine diphosphate  (system)
   Genes: g1284 or g1283
   Note: Included by getKEGGModelFromOrganism (using HMMs)

36. 2-aminoacrylate aminohydrolase
   H2O + Dehydroalanine <-> Ammonia + Pyruvate  (system)
   Note: Included by getKEGGModelFromOrganism (using HMMs). Spontaneous reaction

37. 2-iminopropanoate aminohydrolase, EC 3.5.99.10, 4.3.1.17
   H2O + 2-Iminopropanoate <-> Ammonia + Pyruvate  (system)
   Genes: g1856 or g1749 or g2835 or g3524 or g2627 or g1010
   Note: Included by getKEGGModelFromOrganism (using HMMs). Spontaneous reaction

38. (S)-2-Aceto-2-hydroxybutanoate pyruvate-lyase (carboxylating), EC 2.2.1.6
   2-Oxobutanoate + 2-(alpha-Hydroxyethyl)thiamine diphosphate <-> Thiamin diphosphate + (S)-2-Aceto-2-hydroxybutanoate  (system)
   Genes: g1284 or g1283
   Note: Included by getKEGGModelFromOrganism (using HMMs)

39. Dihydrolipoamide:NAD+ oxidoreductase, EC 1.8.1.4
   NAD+ + Dihydrolipoamide <-> NADH + H+ + Lipoamide  (system)
   Genes: g3033 or g2494
   Note: Included by getKEGGModelFromOrganism (using HMMs)

40. 3-methyl-2-oxobutanoate:[dihydrolipoyllysine-residue (2-methylpropanoyl)transferase] lipoyllysine 2-oxidoreductase (decarboxylating, acceptor-2-methylpropanoylating), EC 1.2.4.4
   3-Methyl-2-oxobutanoic acid + Enzyme N6-(lipoyl)lysine <-> CO2 + [Dihydrolipoyllysine-residue (2-methylpropanoyl)transferase] S-(2-methylpropanoyl)dihydrolipoyllysine  (system)
   Genes: g3756 or g3757
   Note: Included by getKEGGModelFromOrganism (using HMMs)

41. (R,R)-tartrate carboxy-lyase (D-glycerate-forming), EC 4.1.1.73
   (R,R)-Tartaric acid <-> CO2 + D-Glycerate  (system)
   Genes: g1020 or g0731
   Note: Included by getKEGGModelFromOrganism (using HMMs)

42. (3R)-3-hydroxyacyl-CoA:NADP+ oxidoreductase, EC 1.1.1.36
   NADP+ + (3R)-3-Hydroxyacyl-CoA <-> NADPH + H+ + 3-Oxoacyl-CoA  (system)
   Genes: g2384 or g0321 or g3283 or g0091
   Note: Included by getKEGGModelFromOrganism (using HMMs)

43. NADPH:oxidized-thioredoxin oxidoreductase, EC 1.8.1.9
   NADP+ + Thioredoxin <-> NADPH + H+ + Thioredoxin disulfide  (system)
   Genes: g3168
   Note: Included by getKEGGModelFromOrganism (using HMMs)

44. O3-acetyl-L-serine:thiosulfate 2-amino-2-carboxyethyltransferase (reducing, L-cysteine-forming);, EC 2.5.1.47, 2.5.1.49
   H+ + Thiosulfate + Thioredoxin + O-Acetyl-L-serine <-> Acetate + Sulfite + L-Cysteine + Thioredoxin disulfide  (system)
   Genes: g1569
   Note: Included by getKEGGModelFromOrganism (using HMMs)

45. R11947, EC 1.13.11.18
   H2O + S-Sulfinatoglutathione <-> Glutathione + Sulfite  (system)
   Note: Included by getKEGGModelFromOrganism (using HMMs). Spontaneous reaction

46. glutathione:NAD+ oxidoreductase, EC 1.8.1.7
   NAD+ + 2 Glutathione <-> NADH + H+ + Glutathione disulfide  (system)
   Genes: g3876
   Note: Included by getKEGGModelFromOrganism (using HMMs)

47. R11736, EC 1.14.14.45
   Glutathione + Indole-3-acetaldoxime N-oxide <-> H2O + S-[(E)-N-Hydroxy(indol-3-yl)acetimidoyl]-L-glutathione  (system)
   Note: Included by getKEGGModelFromOrganism (using HMMs). Spontaneous reaction

48. S-[(E)-N-hydroxy(indol-3-yl)acetimidoyl]-L-glutathione gamma-glutamylhydrolase, EC 3.4.19.16
   H2O + S-[(E)-N-Hydroxy(indol-3-yl)acetimidoyl]-L-glutathione <-> L-Glutamate + (E)-1-(L-Cysteinylglycine-S-yl)-N-hydroxy-2-(1H-indol-3-yl)ethane-1-imine  (system)
   Genes: g2871
   Note: Included by getKEGGModelFromOrganism (using HMMs)

49. L-glutamate:ferredoxin oxidoreductase (deaminating), EC 1.4.7.1
   H2O + L-Glutamate + 2 Oxidized ferredoxin <-> Ammonia + 2-Oxoglutarate + 2 H+ + 2 Reduced ferredoxin  (system)
   Genes: g2686 or g2685
   Note: Included by getKEGGModelFromOrganism (using HMMs)

50. 2-Oxoglutarate dehydrogenase complex, EC 1.2.4.2, 1.8.1.4, 2.3.1.61
   NAD+ + CoA + 2-Oxoglutarate <-> NADH + CO2 + H+ + Succinyl-CoA  (system)
   Genes: g3031 or g3033 or g2494 or g3032
   Note: Included by getKEGGModelFromOrganism (using HMMs)

51. succinyl-CoA:(R)-citramalate CoA-transferase, EC 2.8.3.20
   Succinyl-CoA + (R)-2-Methylmalate <-> Succinate + (3R)-Citramalyl-CoA  (system)
   Genes: g2670 or g1376
   Note: Included by getKEGGModelFromOrganism (using HMMs)

52. succinyl-CoA:(R)-malate CoA-transferase, EC 2.8.3.20
   Succinyl-CoA + (R)-Malate <-> Succinate + (R)-Malyl-CoA  (system)
   Genes: g2670 or g1376
   Note: Included by getKEGGModelFromOrganism (using HMMs)

53. (2S,3S)-3-methylphenylalanine:2-oxoglutarate aminotransferase, EC 2.6.1.57, 2.6.1.107
   2-Oxoglutarate + (2S,3S)-3-Methylphenylalanine <-> L-Glutamate + (3S)-2-Oxo-3-phenylbutanoate  (system)
   Genes: g3648
   Note: Included by getKEGGModelFromOrganism (using HMMs)

54. (E)-1-(glutathione-S-yl)-omega-(methylthio)alkylhydroximate gamma-glutamylhydrolase, EC 3.4.19.16
   H2O + (E)-1-(Glutathione-S-yl)-omega-(methylthio)alkylhydroximate <-> L-Glutamate + (E)-1-(L-Cysteinylglycine-S-yl)-N-hydroxy-omega-(methylsulfanyl)alkane-1-imine  (system)
   Genes: g2871
   Note: Included by getKEGGModelFromOrganism (using HMMs)

55. (glutathione-S-yl)(1H-indol-3-yl)acetonitrile gamma-glutamylhydrolase, EC 3.4.19.16
   H2O + (Glutathione-S-yl)(1H-indol-3-yl)acetonitrile <-> L-Glutamate + (L-Cysteinylglycine-S-yl)(1H-indol-3-yl)acetonitrile  (system)
   Genes: g2871
   Note: Included by getKEGGModelFromOrganism (using HMMs)

56. S-[(Z)-N-hydroxy(phenyl)acetimidoyl]-L-glutathione gamma-glutamylhydrolase, EC 3.4.19.16
   H2O + S-[(Z)-N-Hydroxy(phenyl)acetimidoyl]-L-glutathione <-> L-Glutamate + (Z)-1-(L-Cysteinylglycine-S-yl)-N-hydroxy-2-phenylethane-1-imine  (system)
   Genes: g2871
   Note: Included by getKEGGModelFromOrganism (using HMMs)

57. formylmethanofuran:ferredoxin oxidoreductase, EC 1.2.7.12
   H2O + 2 Oxidized ferredoxin + Formylmethanofuran (C21629) <-> CO2 + 2 H+ + 2 Reduced ferredoxin + Methanofuran (C21621)  (system)
   Genes: g0050
   Note: Included by getKEGGModelFromOrganism (using HMMs)

58. R11739, EC 1.14.14.45
   Glutathione + 1-aci-Nitro-2-phenylethane <-> H2O + S-[(Z)-N-Hydroxy(phenyl)acetimidoyl]-L-glutathione  (system)
   Note: Included by getKEGGModelFromOrganism (using HMMs). Spontaneous reaction

59. L-cysteine:sulfur-acceptor sulfurtransferase, EC 2.8.1.7
   L-Cysteine + [Protein]-L-cysteine <-> L-Alanine + [Protein]-S-sulfanyl-L-cysteine  (system)
   Genes: g2613 or g3319
   Note: Included by getKEGGModelFromOrganism (using HMMs)

60. N-Acetylmuramoyl-Ala amidohydrolase, EC 3.5.1.28
   H2O + N-Acetylmuramoyl-Ala <-> L-Alanine + N-Acetylmuramate  (system)
   Genes: g1144 or g0433
   Note: Included by getKEGGModelFromOrganism (using HMMs)

61. [enzyme]-S-sulfanylcysteine:sulfur-acceptor sulfurtransferase, EC 2.8.1.7
   [Protein]-L-cysteine + [Enzyme]-S-sulfanylcysteine <-> [Enzyme]-cysteine + [Protein]-S-sulfanyl-L-cysteine  (system)
   Genes: g2613
   Note: Included by getKEGGModelFromOrganism (using HMMs)

62. N-acyl-D-amino acid amidohydrolase, EC 3.5.1.81
   H2O + N-Acyl-D-amino acid <-> Carboxylate + D-Amino acid  (system)
   Genes: g0741 or g3146
   Note: Included by getKEGGModelFromOrganism (using HMMs)

63. Monocarboxylic acid amide amidohydrolase, EC 3.5.1.4
   H2O + Monocarboxylic acid amide <-> Ammonia + Carboxylate  (system)
   Genes: g0482
   Note: Included by getKEGGModelFromOrganism (using HMMs)

64. D-amino acid:quinone oxidoreductase (deaminating), EC 1.4.5.1
   H2O + D-Amino acid + Quinone <-> Ammonia + 2-Oxo acid + Hydroquinone (C15603)  (system)
   Genes: g1490 or g2263 or g3914
   Note: Included by getKEGGModelFromOrganism (using HMMs)

65. beta-D-Glucose 1-phosphate 1,6-phosphomutase, EC 5.4.2.6
   beta-D-Glucose 1-phosphate <-> beta-D-Glucose 6-phosphate  (system)
   Genes: g3390 or g1974 or g3003
   Note: Included by getKEGGModelFromOrganism (using HMMs)

66. dTDPglucose 4-epimerase, EC 5.1.3.2
   dTDP-glucose <-> dTDP-galactose  (system)
   Genes: g2089
   Note: Included by getKEGGModelFromOrganism (using HMMs)

67. NADH:(quinone-acceptor) oxidoreductase, EC 1.6.5.2
   NADH + H+ + Vitamin K <-> NAD+ + Reduced Vitamin K  (system)
   Genes: g0727 or g0732 or g3847 or g0790
   Note: Included by getKEGGModelFromOrganism (using HMMs)

68. tRNA-guanosine34:queuine tRNA-D-ribosyltransferase, EC 2.4.2.29
   Queuine + tRNA guanine <-> Guanine + tRNA queuine  (system)
   Genes: g2621
   Note: Included by getKEGGModelFromOrganism (using HMMs)

69. tRNA-guanosine34:7-aminomethyl-7-carbaguanine tRNA-D-ribosyltransferase, EC 2.4.2.29
   tRNA guanine + 7-Aminomethyl-7-carbaguanine <-> Guanine + tRNA 7-aminomethyl-7-carbaguanine  (system)
   Genes: g2621
   Note: Included by getKEGGModelFromOrganism (using HMMs)

70. L-leucyl-tRNA(Leu):protein leucyltransferase, EC 2.3.2.6
   Protein + L-Leucyl-tRNA <-> tRNA(Leu) + L-Leucyl-protein  (system)
   Genes: g3085
   Note: Included by getKEGGModelFromOrganism (using HMMs)

71. L-leucyl-tRNA(Leu):[protein] N-terminal L-lysine leucyltransferase, EC 2.3.2.6
   L-Leucyl-tRNA + L-Lysyl-protein <-> tRNA(Leu) + L-Leucyl-L-lysyl-protein  (system)
   Genes: g3085
   Note: Included by getKEGGModelFromOrganism (using HMMs)

72. L-leucyl-tRNA(Leu):[protein] N-terminal L-arginine leucyltransferase, EC 2.3.2.6
   L-Leucyl-tRNA + L-Arginyl-protein <-> tRNA(Leu) + L-Leucyl-L-arginyl-protein  (system)
   Genes: g3085
   Note: Included by getKEGGModelFromOrganism (using HMMs)

73. L-leucyl-tRNA(Leu):[protein] N-terminal L-glutamate leucyltransferase, EC 2.3.2.29
   L-Leucyl-tRNA + L-Glutamyl-protein <-> tRNA(Leu) + L-Leucyl-L-glutamyl-protein  (system)
   Genes: g3084
   Note: Included by getKEGGModelFromOrganism (using HMMs)

74. L-leucyl-tRNA(Leu):[protein] N-terminal L-aspartate leucyltransferase, EC 2.3.2.29
   L-Leucyl-tRNA + L-Aspartyl-protein <-> tRNA(Leu) + L-Leucyl-L-aspartyl-protein  (system)
   Genes: g3084
   Note: Included by getKEGGModelFromOrganism (using HMMs)

75. plastoquinol:oxidized-plastocyanin oxidoreductase, EC 1.10.9.1
   2 Oxidized plastocyanin + Plastoquinol <-> Plastoquinone + 2 Reduced plastocyanin  (system)
   Genes: g0374
   Note: Included by getKEGGModelFromOrganism (using HMMs)

76. Plastoquinol:oxidized-plastocyanin oxidoreductase, EC 1.10.9.1
   2 Oxidized plastocyanin + Plastoquinol-9 <-> 2 Reduced plastocyanin + Plastoquinone-9  (system)
   Genes: g0374
   Note: Included by getKEGGModelFromOrganism (using HMMs)

77. (5-Glutamyl)-peptide:amino-acid 5-glutamyltransferase, EC 2.3.2.2
   Amino acid + Leukotriene C4 <-> 5-L-Glutamyl amino acid + Leukotriene D4  (system)
   Genes: g2260 or g2850
   Note: Included by getKEGGModelFromOrganism (using HMMs)

78. (S)-3-Methyl-2-oxopentanoate:[dihydrolipoyllysine-residue (2-methylpropanoyl)transferase] lipoyllysine 2-oxidoreductase (decarboxylating, acceptor-2-methylpropanoylating), EC 1.2.4.4
   (S)-3-Methyl-2-oxopentanoic acid + Enzyme N6-(lipoyl)lysine <-> CO2 + [Dihydrolipoyllysine-residue (2-methylpropanoyl)transferase] S-(2-methylbutanoyl)dihydrolipoyllysine  (system)
   Genes: g3756 or g3757
   Note: Included by getKEGGModelFromOrganism (using HMMs)

79. (R)-2,3-dihydroxy-3-methylbutanoate:NADP+ oxidoreductase (isomerizing), EC 1.1.1.86, 1.1.1.383
   NADP+ + (R)-2,3-Dihydroxy-3-methylbutanoate <-> NADPH + H+ + (S)-2-Acetolactate  (system)
   Genes: g1281
   Note: Included by getKEGGModelFromOrganism (using HMMs)

80. Glycodeoxycholate amidohydrolase, EC 3.5.1.24
   H2O + Glycodeoxycholate <-> Glycine + Deoxycholic acid  (system)
   Genes: g1818 or g0240 or g1578
   Note: Included by getKEGGModelFromOrganism (using HMMs)

81. Taurodeoxycholate amidohydrolase, EC 3.5.1.24
   H2O + Taurodeoxycholate <-> Taurine + Deoxycholic acid  (system)
   Genes: g1818 or g0240 or g1578
   Note: Included by getKEGGModelFromOrganism (using HMMs)

82. rxn03129, EC 1.3.99.-
   FAD + 3alpha,7alpha-Dihydroxy-5beta-cholestanoyl-CoA <-> FADH2 + 3alpha,7alpha-Dihydroxy-5beta-cholest-24-enoyl-CoA  (system)
   Genes: g3297
   Note: Included by getKEGGModelFromOrganism (using HMMs)

83. rxn03148, EC 1.3.99.-
   FAD + 3alpha,7alpha,12alpha-Trihydroxy-5beta-cholestanoyl-CoA <-> FADH2 + 3alpha,7alpha,12alpha-Trihydroxy-5beta-cholest-24-enoyl-CoA  (system)
   Genes: g3297
   Note: Included by getKEGGModelFromOrganism (using HMMs)

84. ATP:L-selenomethione S-adenosyltransferase, EC 2.5.1.6
   H2O + ATP + L-Selenomethionine <-> Orthophosphate + Diphosphate + Se-Adenosylselenomethionine  (system)
   Genes: g1983
   Note: Included by getKEGGModelFromOrganism (using HMMs)

85. 4-Carboxy-4-hydroxy-2-oxoadipate hydro-lyase, EC 4.2.1.80
   4-Carboxy-4-hydroxy-2-oxoadipate <-> H2O + 4-Carboxy-2-oxo-3-hexenedioate  (system)
   Genes: g2370
   Note: Included by getKEGGModelFromOrganism (using HMMs)

86. 4-Carboxy-2-oxo-3-hexenedioate delta2,delta4-2-oxo,delta3-isomerase, EC 5.3.3.10
   4-Carboxy-2-oxo-3-hexenedioate <-> (1E,3E)-4-Hydroxybuta-1,3-diene-1,2,4-tricarboxylate  (system)
   Genes: g3612
   Note: Included by getKEGGModelFromOrganism (using HMMs)

87. rxn03282, EC 1.1.1.1
   NAD+ + 3alpha,7alpha,26-Trihydroxy-5beta-cholestane <-> NADH + H+ + 3alpha,7alpha-Dihydroxy-5beta-cholestan-26-al  (system)
   Genes: g0176 or g0814 or g0863
   Note: Included by getKEGGModelFromOrganism (using HMMs)

88. 3alpha,7alpha-Dihydroxy-5beta-cholestan-26-al:NAD+ oxidoreductase, EC 1.2.1.3
   H2O + NAD+ + 3alpha,7alpha-Dihydroxy-5beta-cholestan-26-al <-> NADH + H+ + 3alpha,7alpha-Dihydroxy-5beta-cholestanate  (system)
   Genes: g1006
   Note: Included by getKEGGModelFromOrganism (using HMMs)